2702.103 (emmamglass/bacterialvaginosis_interactions): Nitrogen metabolism
Organism: Gardnerella vaginalis
3 reactions and 5 genes.
The model file names no subsystems; reactions are grouped by the subsystem or pathway that their identifiers have in BiGG, VMH, KEGG or MetaCyc, so a group may be only a fragment of its pathway.
The model names genes by KEGG entries, such as gvg:HMPREF0421_20758. These are probably homologs, not this organism's own genes.

1. ATP:carbamate phosphotransferase (rxn01016_c), EC 2.7.2.2
   Carbamate + ATP ⇌ ADP + Carbamoylphosphate  (cytosol)
   Genes: haxi:HAALTHF_04080n or gvg:HMPREF0421_20758 or gvg:HMPREF0421_20757

2. reduced ferredoxin:dinitrogen oxidoreductase (ATP-hydrolysing) (rxn06874_c), EC 1.18.6.1
   N2 + 16 H2O + 16 ATP + 8 Reducedferredoxin ⇌ H2 + 16 ADP + 16 Phosphate + 2 NH3 + 6 H+ + 8 Oxidizedferredoxin  (cytosol)
   Genes: cyp:PCC8801_1785

3. ammonium-hydroxide:NADP+ oxidoreductase (rxn14028_c), EC 1.7.1.4
   Nitrite + 3 NADH + 4 H+ → NH4OH + H2O + 3 NAD  (cytosol)
   Genes: mah:MEALZ_2286